One subsystem of mbry_add_from_modelseed_4 (xinlia/BuildGEM), a genome-scale metabolic model of Methylocystis bryophila: 36 reactions.
The model file names no subsystems; reactions are grouped by the subsystem or pathway that their identifiers have in BiGG, VMH, KEGG or MetaCyc, so a group may be only a fragment of its pathway.

1. hydrogen-carbonate:L-glutamine amido-ligase (ADP-forming, carbamate-phosphorylating), EC 6.3.5.5
   H2O + 2 ATP + L-Glutamine + H2CO3 → 2 ADP + Phosphate + L-Glutamate + 2 H+ + Carbamoylphosphate  (cytosol)

2. Carbamoyl-phosphate:L-aspartate carbamoyltransferase, EC 2.1.3.2
   L-Aspartate + Carbamoylphosphate → N-Carbamoyl-L-aspartate + Phosphate + H+  (cytosol)

3. (S)-Dihydroorotate amidohydrolase, EC 3.5.2.3
   S-Dihydroorotate + H2O ⇌ H+ + N-Carbamoyl-L-aspartate  (cytosol)

4. Orotidine-5'-phosphate:diphosphate phospho-alpha-D-ribosyl-transferase, EC 2.4.2.10
   Orotidylic acid + PPi + H+ ⇌ Orotate + PRPP  (cytosol)

5. (S)-dihydroorotate:quinone oxidoreductase, EC 1.3.5.2
   Chinone + S-Dihydroorotate ⇌ Quinol + Orotate  (cytosol)

6. ATP:UDP phosphotransferase, EC 2.7.4.6
   ATP + UDP ⇌ ADP + UTP  (cytosol)

7. UTP:ammonia ligase(ADP-forming), EC 6.3.4.2
   ATP + NH3 + UTP → CTP + ADP + Phosphate + 2 H+  (cytosol)

8. ATP:CDP phosphotransferase, EC 2.7.4.6
   CDP + ATP ⇌ ADP + CTP  (cytosol)

9. CTP diphosphohydrolase (diphosphate-forming), EC 3.6.1.-, 3.6.1.65, 3.6.1.8
   H2O + CTP → PPi + CMP + 2 H+  (cytosol)

10. Uridine triphosphate pyrophosphohydrolase, EC 3.6.1.19, 3.6.1.8
   H2O + UTP → PPi + 2 H+ + UMP  (cytosol)

11. ATP:UMP phosphotransferase, EC 2.7.4.14, 2.7.4.22, 2.7.4.4
   UMP + ATP + H+ ⇌ ADP + UDP  (cytosol)

12. Uridine 5'-monophosphate phosphohydrolase, EC 3.1.3.5
   H2O + UMP → Uridine + Phosphate  (cytosol)

13. UTP:L-glutamine amido-ligase (ADP-forming), EC 6.3.4.2
   H2O + ATP + L-Glutamine + UTP → ADP + Phosphate + L-Glutamate + CTP + 2 H+  (cytosol)

14. Cytidine-5'-monophosphate phosphohydrolase, EC 3.1.3.5, 3.1.3.91
   CMP + H2O → Cytidine + Phosphate  (cytosol)

15. 2'-Deoxycytidine 5'-monophosphate phosphohydrolase, EC 3.1.3.-, 3.1.3.5
   dCMP + H2O → Deoxycytidine + Phosphate  (cytosol)

16. orotidine-5'-phosphate carboxy-lyase (UMP-forming), EC 4.1.1.23
   H+ + Orotidylic acid → CO2 + UMP  (cytosol)

17. 2',3'-Cyclic UMP 3'-nucleotidohydrolase, EC 3.1.4.16
   2',3'-Cyclic UMP + H2O → H+ + 3'-UMP  (cytosol)

18. Uridine 3'-monophosphate phosphohydrolase, EC 3.1.3.6
   3'-UMP + H2O → Phosphate + Uridine  (cytosol)

19. 2',3'-Cyclic CMP 3'-nucleotidohydrolase, EC 3.1.4.16
   2',3'-Cyclic CMP + H2O → H+ + 3'-CMP  (cytosol)

20. Cytidine 3'-phosphate phosphohydrolase, EC 3.1.3.6
   3'-CMP + H2O → Phosphate + Cytidine  (cytosol)

21. ATP:2'-deoxy-5-hydroxymethylcytidine-5'-diphosphate phosphotransferase, EC 2.7.4.6
   2'-Deoxy-5-hydroxymethylcytidine-5'-diphosphate + ATP → 2'-Deoxy-5-hydroxymethylcytidine-5'-triphosphate + ADP  (cytosol)

22. 3-hydroxypropionate:NADP+ oxidoreductase, EC 1.1.1.-, 1.1.1.298
   Hydracrylic acid + NADP → 3-Oxopropanoate + NADPH + H+  (cytosol)

23. ATP:dCMP phosphotransferase, EC 2.7.4.14, 2.7.4.25
   ATP + H+ + dCMP ⇌ ADP + dCDP  (cytosol)

24. 2'-Deoxycytidine diphosphate:oxidized-thioredoxin 2'-oxidoreductase, EC 1.17.4.1
   dCDP + H2O + trdox → CDP + trdrd  (cytosol)

25. ATP:CMP phosphotransferase, EC 2.7.4.14, 2.7.4.25
   ATP + CMP + H+ ⇌ ADP + CDP  (cytosol)

26. ATP:dCDP phosphotransferase, EC 2.7.4.6
   ATP + dCDP ⇌ dCTP + ADP  (cytosol)

27. dCTP aminohydrolase, EC 3.5.4.13
   H2O + H+ + dCTP → dUTP + NH3  (cytosol)

28. ATP:dUDP phosphotransferase, EC 2.7.4.6
   ATP + dUDP ⇌ ADP + dUTP  (cytosol)

29. dUTP nucleotidohydrolase, EC 3.6.1.19, 3.6.1.23
   H2O + dUTP → PPi + 2 H+ + dUMP  (cytosol)

30. ATP:dUMP phosphotransferase, EC 2.7.4.4, 2.7.4.9
   dUMP + ATP + H+ → ADP + dUDP  (cytosol)

31. 2'-Deoxyuridine 5'-diphosphate:oxidized-thioredoxin 2'-oxidoreductase, EC 1.17.4.1
   dUDP + H2O + trdox → UDP + trdrd  (cytosol)

32. 5,10-Methylenetetrahydrofolate:dUMP C-methyltransferase, EC 2.1.1.45
   5-10-Methylenetetrahydrofolate + dUMP → dTMP + Dihydrofolate  (cytosol)

33. ATP:dTMP phosphotransferase, EC 2.7.4.12, 2.7.4.13, 2.7.4.9
   ATP + H+ + dTMP → ADP + dTDP  (cytosol)

34. ATP:dTDP phosphotransferase, EC 2.7.4.6
   dTDP + ATP ⇌ TTP + ADP  (cytosol)

35. Thymidylate 5'-phosphohydrolase, EC 3.1.3.35, 3.1.3.5
   H2O + dTMP → Thymidine + Phosphate  (cytosol)

36. 2'-Deoxyuridine 5'-monophosphate phosphohydrolase, EC 3.1.3.5
   H2O + dUMP → Deoxyuridine + Phosphate  (cytosol)

Subsystem: Pyrimidine metabolism